Pathway: Microbial metabolism in diverse environments - Bradyrhizobium sp. I71
KEGG pathway brai01120
Organism: Bradyrhizobium sp. I71 (Prokaryotes > Bacteria > Alphaproteobacteria > Bradyrhizobium)
Derived from the reference map by orthology, which does not show that the pathway is active here.
Only part of this genome's gene assignments is listed here.
Class: Pathway map

Denitrification, nitrate => nitrogen (module M00529, complete in this genome)
(1) Nitrate <=> Nitrite. Nitrite + Acceptor + H2O <=> Nitrate + Reduced acceptor (R00798, EC 1.7.99.-). Catalysed by nitrate reductase (cytochrome): napA (FJV43_11065).
- Alternative to step 1: Nitrate => Nitrite. 2 Ferrocytochrome + Nitrate <=> 2 Ferricytochrome + Nitrite + H2O (R03071, EC 1.9.6.1). Catalysed by nitrate reductase (cytochrome): napA.
(2) Nitrite <=> Nitric oxide. Nitric oxide + H2O + Ferricytochrome c <=> Nitrite + Ferrocytochrome c + H+ (R00783, EC 1.7.2.1). Catalysed by nitrite reductase (NO-forming): nirK (FJV43_11305). Alternatively: Nitric oxide + H2O + Oxidized azurin <=> Nitrite + Reduced azurin + H+ (R00785, EC 1.7.2.1). Catalysed by nitrite reductase (NO-forming): nirK.
(3) Nitric oxide <=> Nitrous oxide. Reaction R00294.
(4) Nitrous oxide <=> Nitrogen. Nitrogen + 2 Ferricytochrome c + H2O <=> Nitrous oxide + 2 Ferrocytochrome c + 2 H+ (R02804, EC 1.7.2.4). Catalysed by nitrous-oxide reductase: nosZ (FJV43_35580).

Assimilatory sulfate reduction, sulfate => H2S (module M00176, complete in this genome)
(1) Sulfate <=> Adenylyl sulfate. ATP + Sulfate <=> Diphosphate + Adenylyl sulfate (R00529, EC 2.7.7.4). Catalysed by bifunctional enzyme CysN/CysC: cysC (FJV43_12255).
(2) Adenylyl sulfate <=> 3'-Phosphoadenylyl sulfate. ATP + Adenylyl sulfate <=> ADP + 3'-Phosphoadenylyl sulfate (R00509, EC 2.7.1.25). Catalysed by bifunctional enzyme CysN/CysC: cysC.
(3) 3'-Phosphoadenylyl sulfate <=> Sulfite. Reaction R02021.
(4) Sulfite <=> Hydrogen sulfide. Reaction R00858 or R00859.

CAM (Crassulacean acid metabolism), dark (module M00168, complete in this genome)
(1) Phosphoenolpyruvate + CO2 <=> Oxaloacetate. Orthophosphate + Oxaloacetate <=> H2O + Phosphoenolpyruvate + CO2 (R00345, EC 4.1.1.31). Catalysed by phosphoenolpyruvate carboxylase: ppc (FJV43_28140).
(2) Oxaloacetate <=> (S)-Malate. (S)-Malate + NAD+ <=> Oxaloacetate + NADH + H+ (R00342, EC 1.1.1.37). Catalysed by malate dehydrogenase: mdh (FJV43_17730).

Methylcitrate cycle (module M00982, partly present)
(1) Oxaloacetate + Propanoyl-CoA <=> 2-Methylcitrate. Reaction R00931.
(2) 2-Methylcitrate <=> 2-Methyl-trans-aconitate. Reaction R11263.
(3) 2-Methyl-trans-aconitate <=> (Z)-But-2-ene-1,2,3-tricarboxylate. Reaction R11264.
(4) (Z)-But-2-ene-1,2,3-tricarboxylate <=> (2S,3R)-3-Hydroxybutane-1,2,3-tricarboxylate. (2S,3R)-3-Hydroxybutane-1,2,3-tricarboxylate <=> (Z)-But-2-ene-1,2,3-tricarboxylate + H2O (R04425, EC 4.2.1.99). Catalysed by aconitate hydratase A / 2-methylisocitrate dehydratase: acnA (FJV43_17670).
(5) (2S,3R)-3-Hydroxybutane-1,2,3-tricarboxylate <=> Succinate. (2S,3R)-3-Hydroxybutane-1,2,3-tricarboxylate <=> Pyruvate + Succinate (R00409, EC 4.1.3.30). Catalysed by methylisocitrate lyase: prpB (FJV43_08675).
(6) Succinate <=> Fumarate. Quinone + Succinate <=> Hydroquinone + Fumarate (R02164, EC 1.3.5.1). Catalysed by succinate dehydrogenase cytochrome b subunit: sdhC (FJV43_17425); succinate dehydrogenase membrane anchor subunit: sdhD (FJV43_17420).
(7) Fumarate <=> (S)-Malate. (S)-Malate <=> Fumarate + H2O (R01082, EC 4.2.1.2). Catalysed by fumarate hydratase, class II: fumC (FJV43_09050), fumC (FJV43_30550).
(8) (S)-Malate <=> Oxaloacetate. Reaction R00342 (mdh), as in step 2 of module M00168. Alternatively: (S)-Malate + Quinone <=> Oxaloacetate + Hydroquinone (R00361, EC 1.1.5.4). Catalysed by malate dehydrogenase (quinone): mqo (FJV43_30560).

Pentose phosphate pathway, oxidative phase, glucose-6P => ribulose-5P (module M00006, partly present)
(1) beta-D-Glucose 6-phosphate <=> D-Glucono-1,5-lactone 6-phosphate. Reaction R02736 or R10907.
(2) D-Glucono-1,5-lactone 6-phosphate <=> 6-Phospho-D-gluconate. D-Glucono-1,5-lactone 6-phosphate + H2O <=> 6-Phospho-D-gluconate (R02035, EC 3.1.1.31). Catalysed by 6-phosphogluconolactonase: pgl (FJV43_10195).
(3) 6-Phospho-D-gluconate <=> D-Ribulose 5-phosphate. 6-Phospho-D-gluconate + NADP+ <=> D-Ribulose 5-phosphate + CO2 + NADPH + H+ (R01528, EC 1.1.1.44). Catalysed by 6-phosphogluconate dehydrogenase: gnd (FJV43_10185). Alternatively: 6-Phospho-D-gluconate + NAD+ <=> D-Ribulose 5-phosphate + CO2 + NADH + H+ (R10221, EC 1.1.1.343). Catalysed by 6-phosphogluconate dehydrogenase: gnd.

Semi-phosphorylative Entner-Doudoroff pathway, gluconate => glycerate-3P (module M00308, partly present)
(1) D-Gluconic acid <=> 2-Dehydro-3-deoxy-D-gluconate. Reaction R01538.
(2) 2-Dehydro-3-deoxy-D-gluconate <=> 2-Dehydro-3-deoxy-6-phospho-D-gluconate. ATP + 2-Dehydro-3-deoxy-D-gluconate <=> ADP + 2-Dehydro-3-deoxy-6-phospho-D-gluconate (R01541, EC 2.7.1.45). Catalysed by 2-dehydro-3-deoxygluconokinase: FJV43_32720.
(3) 2-Dehydro-3-deoxy-6-phospho-D-gluconate <=> D-Glyceraldehyde 3-phosphate + Pyruvate (R05605, EC 4.1.2.14). Catalysed by 2-dehydro-3-deoxyphosphogluconate aldolase / (4S)-4-hydroxy-2-oxoglutarate aldolase: eda (FJV43_32725).
(4) D-Glyceraldehyde 3-phosphate <=> 3-Phospho-D-glyceroyl phosphate. D-Glyceraldehyde 3-phosphate + Orthophosphate + NAD+ <=> 3-Phospho-D-glyceroyl phosphate + NADH + H+ (R01061, EC 1.2.1.12). Catalysed by glyceraldehyde 3-phosphate dehydrogenase (phosphorylating): gap (FJV43_11990).
(5) 3-Phospho-D-glyceroyl phosphate <=> 3-Phospho-D-glycerate. Reaction R01512.

Dimethylsulfoniopropionate (DMSP) degradation, demethylation pathway, DMSP => methanethiol (module M00990, partly present)
(1) S,S-Dimethyl-beta-propiothetin <=> 3-(Methylthio)propanoate. Reaction R10333.
(2) 3-(Methylthio)propanoate <=> 3-(Methylthio)propanoyl-CoA. ATP + 3-(Methylthio)propanoate + CoA <=> AMP + Diphosphate + 3-(Methylthio)propanoyl-CoA (R10820, EC 6.2.1.44). Catalysed by 3-(methylthio)propionyl---CoA ligase: FJV43_26350.
(3) 3-(Methylthio)propanoyl-CoA <=> 3-(Methylthio)acryloyl-CoA. 3-(Methylthio)propanoyl-CoA + Acceptor <=> 3-(Methylthio)acryloyl-CoA + Reduced acceptor (R11130, EC 1.3.99.41). Catalysed by 3-(methylsulfanyl)propanoyl-CoA dehydrogenase: FJV43_20725.
(4) 3-(Methylthio)acryloyl-CoA <=> Methanethiol + Acetaldehyde. Reaction R10936.

Further reactions
- (S)-Methylmalonyl-CoA <=> (R)-Methylmalonyl-CoA. (R)-Methylmalonyl-CoA <=> (S)-Methylmalonyl-CoA (R02765, EC 5.1.99.1). Catalysed by methylmalonyl-CoA/ethylmalonyl-CoA epimerase: mce (FJV43_00260).
- Catechol <=> 2-Hydroxymuconate semialdehyde. Catechol + Oxygen <=> 2-Hydroxymuconate semialdehyde (R00816, EC 1.13.11.2). Catalysed by catechol 2,3-dioxygenase: FJV43_14950.
- 4-Methylcatechol <=> 2-Hydroxy-5-methyl-cis,cis-muconic semialdehyde. 4-Methylcatechol + Oxygen <=> 2-Hydroxy-5-methyl-cis,cis-muconic semialdehyde (R05295, EC 1.13.11.2). Catalysed by catechol 2,3-dioxygenase: FJV43_14950.
- Isocitrate <=> cis-Aconitate. Isocitrate <=> cis-Aconitate + H2O (R01900, EC 4.2.1.3). Catalysed by aconitate hydratase A / 2-methylisocitrate dehydratase: acnA.
- cis-Aconitate <=> Citrate. Citrate <=> cis-Aconitate + H2O (R01325, EC 4.2.1.3). Catalysed by aconitate hydratase A / 2-methylisocitrate dehydratase: acnA.
- (R)-3-Hydroxybutanoyl-CoA <=> Crotonoyl-CoA. (R)-3-Hydroxybutanoyl-CoA <=> Crotonoyl-CoA + H2O (R03027, EC 4.2.1.55). Catalysed by 3-hydroxybutyryl-CoA dehydratase: FJV43_31450.
- (2S)-Ethylmalonyl-CoA <=> (2R)-Ethylmalonyl-CoA (R09979, EC 5.1.99.1). Catalysed by methylmalonyl-CoA/ethylmalonyl-CoA epimerase: mce.
- Oxaloacetate + Acetyl-CoA <=> Citrate. Citrate + CoA <=> Acetyl-CoA + H2O + Oxaloacetate (R00351, EC 2.3.3.1). Catalysed by citrate synthase: FJV43_20030.
- 2-Oxoglutarate <=> L-Glutamate. L-Glutamate + NADP+ + H2O <=> 2-Oxoglutarate + Ammonia + NADPH + H+ (R00248, EC 1.4.1.13). Catalysed by glutamate synthase (NADPH) large chain: gltB (FJV43_21830).
- D-Glyceraldehyde 3-phosphate + Glycerone phosphate <=> D-Fructose 1,6-bisphosphate. D-Fructose 1,6-bisphosphate <=> Glycerone phosphate + D-Glyceraldehyde 3-phosphate (R01068, EC 4.1.2.13). Catalysed by fructose-bisphosphate aldolase, class I: FJV43_12005.
- D-Fructose 1,6-bisphosphate <=> D-Fructose 6-phosphate. D-Fructose 1,6-bisphosphate + H2O <=> D-Fructose 6-phosphate + Orthophosphate (R00762, EC 3.1.3.11). Catalysed by fructose-1,6-bisphosphatase II / sedoheptulose-1,7-bisphosphatase: glpX (FJV43_34690).
- D-Erythrose 4-phosphate + Glycerone phosphate <=> Sedoheptulose 1,7-bisphosphate. Sedoheptulose 1,7-bisphosphate <=> Glycerone phosphate + D-Erythrose 4-phosphate (R01829, EC 4.1.2.13). Catalysed by fructose-bisphosphate aldolase, class I: FJV43_12005.
- Sedoheptulose 1,7-bisphosphate <=> Sedoheptulose 7-phosphate. Sedoheptulose 1,7-bisphosphate + H2O <=> Sedoheptulose 7-phosphate + Orthophosphate (R01845, EC 3.1.3.11, 3.1.3.37). Catalysed by fructose-1,6-bisphosphatase II / sedoheptulose-1,7-bisphosphatase: glpX.
- D-Ribose 5-phosphate <=> D-Ribulose 5-phosphate (R01056, EC 5.3.1.6). Catalysed by ribose 5-phosphate isomerase A: rpiA (FJV43_32050); ribose 5-phosphate isomerase B: rpiB (FJV43_08325).
- 2-Phospho-D-glycerate <=> Phosphoenolpyruvate. 2-Phospho-D-glycerate <=> Phosphoenolpyruvate + H2O (R00658, EC 4.2.1.11). Catalysed by enolase 1/2/3: eno (FJV43_36845).
- Phenylacetic acid <=> Phenylacetyl-CoA. ATP + Phenylacetic acid + CoA <=> AMP + Diphosphate + Phenylacetyl-CoA (R02539, EC 6.2.1.30). Catalysed by phenylacetate-CoA ligase: paaF (FJV43_27840).
- Phenylacetyl-CoA <=> 2-(1,2-Epoxy-1,2-dihydrophenyl)acetyl-CoA. Phenylacetyl-CoA + Oxygen + NADPH + H+ <=> 2-(1,2-Epoxy-1,2-dihydrophenyl)acetyl-CoA + H2O + NADP+ (R09838, EC 1.14.13.149). Catalysed by ring-1,2-phenylacetyl-CoA epoxidase subunit PaaA: paaA (FJV43_27810); ring-1,2-phenylacetyl-CoA epoxidase subunit PaaB: paaB (FJV43_27815); ring-1,2-phenylacetyl-CoA epoxidase subunit PaaC: paaC (FJV43_27820); ring-1,2-phenylacetyl-CoA epoxidase subunit PaaD: paaJ (FJV43_27825); ring-1,2-phenylacetyl-CoA epoxidase subunit PaaE: paaK (FJV43_27830).
- 3-Oxoadipyl-CoA <=> Succinyl-CoA. Succinyl-CoA + Acetyl-CoA <=> CoA + 3-Oxoadipyl-CoA (R00829, EC 2.3.1.174). Catalysed by 3-oxoadipyl-CoA thiolase: pcaF (FJV43_15415).
- Acetyl phosphate <=> Acetyl-CoA. Acetyl-CoA + Orthophosphate <=> CoA + Acetyl phosphate (R00230, EC 2.3.1.8). Catalysed by phosphate acetyltransferase: FJV43_26535.
- 10-Formyltetrahydrofolate <=> 5,10-Methenyltetrahydrofolate. 5,10-Methenyltetrahydrofolate + H2O <=> 10-Formyltetrahydrofolate + H+ (R01655, EC 3.5.4.9). Catalysed by methylenetetrahydrofolate dehydrogenase (NADP+) / methenyltetrahydrofolate cyclohydrolase: folD (FJV43_17235).
- 5,10-Methenyltetrahydrofolate <=> 5,10-Methylenetetrahydrofolate. 5,10-Methylenetetrahydrofolate + NADP+ <=> 5,10-Methenyltetrahydrofolate + NADPH (R01220, EC 1.5.1.5). Catalysed by methylenetetrahydrofolate dehydrogenase (NADP+) / methenyltetrahydrofolate cyclohydrolase: folD.
- 5,10-Methylenetetrahydrofolate <=> 5-Methyltetrahydrofolate. 5-Methyltetrahydrofolate + NAD+ <=> 5,10-Methylenetetrahydrofolate + NADH + H+ (R07168, EC 1.5.1.54). Catalysed by methylenetetrahydrofolate reductase (NADH): metF (FJV43_12535).
- (2R)-3-Sulfolactate <=> 3-Sulfopyruvate. (2R)-3-Sulfolactate + NAD+ <=> 3-Sulfopyruvate + NADH + H+ (R07136, EC 1.1.1.37). Catalysed by malate dehydrogenase: mdh.
- 3,4-Dihydroxyphenylacetate <=> 2-Hydroxy-5-carboxymethylmuconate semialdehyde. 3,4-Dihydroxyphenylacetate + Oxygen <=> 2-Hydroxy-5-carboxymethylmuconate semialdehyde (R03303, EC 1.13.11.15). Catalysed by 3,4-dihydroxyphenylacetate 2,3-dioxygenase: hpaD (FJV43_26310).
- 2-Hydroxy-5-carboxymethylmuconate semialdehyde <=> 5-Carboxymethyl-2-hydroxymuconate. 2-Hydroxy-5-carboxymethylmuconate semialdehyde + NAD+ + H2O <=> 5-Carboxymethyl-2-hydroxymuconate + NADH + H+ (R04418, EC 1.2.1.60). Catalysed by 5-carboxymethyl-2-hydroxymuconic-semialdehyde dehydrogenase: hpaE (FJV43_28205).
- Oxaloacetate <=> Phosphoenolpyruvate. ATP + Oxaloacetate <=> ADP + Phosphoenolpyruvate + CO2 (R00341, EC 4.1.1.49). Catalysed by phosphoenolpyruvate carboxykinase (ATP): FJV43_20660.
- (S)-Malate <=> Pyruvate + CO2. (S)-Malate + NADP+ <=> Pyruvate + CO2 + NADPH + H+ (R00216, EC 1.1.1.40). Catalysed by malate dehydrogenase (oxaloacetate-decarboxylating)(NADP+): FJV43_33735.
- 2-Oxo-2,3-dihydrofuran-5-acetate <=> 3-Oxoadipate. 2-Oxo-2,3-dihydrofuran-5-acetate + H2O <=> 3-Oxoadipate (R02991, EC 3.1.1.24). Catalysed by 3-oxoadipate enol-lactonase: pcaD (FJV43_04410).
- Thiosulfate <=> Sulfate. Thiosulfate + 5 H2O + 8 Ferricytochrome c <=> 2 Sulfate + 8 Ferrocytochrome c + 10 H+ (R10151). Catalysed by L-cysteine S-thiosulfotransferase: soxA (FJV43_08420), soxA (FJV43_14990), soxA (FJV43_27030); L-cysteine S-thiosulfotransferase: soxX (FJV43_08435), soxX (FJV43_14975), soxX (FJV43_27045); sulfane dehydrogenase subunit SoxC: soxC (FJV43_08410); sulfur-oxidizing protein SoxZ: soxZ (FJV43_08425), soxZ (FJV43_14985), soxZ (FJV43_27035).
- Acetaldehyde <=> Acetate. Acetaldehyde + NADP+ + H2O <=> Acetate + NADPH + H+ (R00711, EC 1.2.1.-). Catalysed by aldehyde dehydrogenase: FJV43_01880, FJV43_36805.
- Acetylene <=> Ethylene. Acetylene + Reduced ferredoxin + 2 H+ + ATP + H2O <=> Ethylene + Oxidized ferredoxin + ADP + Orthophosphate (R05496, EC 1.18.6.1). Catalysed by nitrogenase molybdenum-iron protein alpha chain: nifD (FJV43_07455); nitrogenase iron protein NifH: nifH (FJV43_07245).
- Glycolate <=> Glyoxylate. Glycolate + Oxygen <=> Glyoxylate + Hydrogen peroxide (R00475, EC 1.1.3.15). Catalysed by glycolate dehydrogenase FAD-linked subunit: FJV43_22225; glycolate dehydrogenase iron-sulfur subunit: glcF (FJV43_22240).
- Glycolate <=> Glyoxylate. Glycolate + Acceptor <=> Glyoxylate + Reduced acceptor (R00476, EC 1.1.99.14). Catalysed by glycolate dehydrogenase FAD-linked subunit: FJV43_22225; glycolate dehydrogenase iron-sulfur subunit: glcF.
- Fumarate + Acetoacetate <=> 4-Fumarylacetoacetate. Acetoacetate + Fumarate <=> 4-Fumarylacetoacetate + H2O (R01364, EC 3.7.1.2). Catalysed by fumarylacetoacetase: fahA (FJV43_19610).
- Pyruvate <=> Phosphoenolpyruvate. ATP + Pyruvate <=> ADP + Phosphoenolpyruvate (R00200, EC 2.7.1.40). Catalysed by pyruvate kinase: pyk (FJV43_11530).
- Pyruvate <=> Acetyl-CoA. Pyruvate + CoA + NAD+ <=> Acetyl-CoA + CO2 + NADH + H+ (R00209, EC 1.2.1.104). Catalysed by pyruvate dehydrogenase E1 component subunit alpha: pdhA (FJV43_36800); pyruvate dehydrogenase E2 component (dihydrolipoyllysine-residue acetyltransferase): FJV43_36780.
- Pyruvate + Succinate semialdehyde <=> 2,4-Dihydroxyhept-2-enedioate. Succinate semialdehyde + Pyruvate <=> 2,4-Dihydroxyhept-2-enedioate (R01647, EC 4.1.2.52). Catalysed by 4-hydroxy-2-oxoheptanedioate aldolase: FJV43_28230.
- L-Glutamate <=> L-Glutamine. 2 L-Glutamate + NADP+ <=> L-Glutamine + 2-Oxoglutarate + NADPH + H+ (R00114, EC 1.4.1.13). Catalysed by glutamate synthase (NADPH) large chain: gltB.
- 2-Oxoglutarate <=> Succinyl-CoA. 2-Oxoglutarate + CoA + NAD+ <=> Succinyl-CoA + CO2 + NADH + H+ (R08549, EC 1.2.1.105). Catalysed by 2-oxoglutarate dehydrogenase E2 component (dihydrolipoamide succinyltransferase): odhB (FJV43_17755).
- (S)-4-Amino-5-oxopentanoate <=> 5-Aminolevulinate. 5-Aminolevulinate <=> (S)-4-Amino-5-oxopentanoate (R02272, EC 5.4.3.8). Catalysed by glutamate-1-semialdehyde 2,1-aminomutase: FJV43_01575.
- 5-Aminolevulinate <=> Porphobilinogen. 2 5-Aminolevulinate <=> Porphobilinogen + 2 H2O (R00036, EC 4.2.1.24). Catalysed by porphobilinogen synthase: hemB (FJV43_00810).
- Porphobilinogen <=> Hydroxymethylbilane. 4 Porphobilinogen + H2O <=> Hydroxymethylbilane + 4 Ammonia (R00084, EC 2.5.1.61). Catalysed by hydroxymethylbilane synthase: hemC (FJV43_25070).
- Hydroxymethylbilane <=> Uroporphyrinogen III. Hydroxymethylbilane <=> Uroporphyrinogen III + H2O (R03165, EC 4.2.1.75). Catalysed by uroporphyrinogen-III synthase: FJV43_05675.
- Uroporphyrinogen III <=> Precorrin 2. 2 S-Adenosyl-L-methionine + Uroporphyrinogen III <=> 2 S-Adenosyl-L-homocysteine + Precorrin 2 (R03194, EC 2.1.1.107). Catalysed by uroporphyrin-III C-methyltransferase / precorrin-2 dehydrogenase / sirohydrochlorin ferrochelatase: cobA (FJV43_12245); uroporphyrin-III C-methyltransferase: cobA (FJV43_29975).
- Precorrin 2 <=> Sirohydrochlorin. Precorrin 2 + NAD+ <=> Sirohydrochlorin + NADH + H+ (R03947, EC 1.3.1.76). Catalysed by uroporphyrin-III C-methyltransferase / precorrin-2 dehydrogenase / sirohydrochlorin ferrochelatase: cobA.
- 3-Phospho-D-glycerate <=> 3-Phosphonooxypyruvate. 3-Phospho-D-glycerate + NAD+ <=> 3-Phosphonooxypyruvate + NADH + H+ (R01513, EC 1.1.1.95). Catalysed by D-3-phosphoglycerate dehydrogenase / 2-oxoglutarate reductase: serA (FJV43_13830), FJV43_22970.
- D-Fructose 6-phosphate <=> D-Erythrose 4-phosphate. D-Fructose 6-phosphate + Orthophosphate <=> Acetyl phosphate + D-Erythrose 4-phosphate + H2O (R00761, EC 4.1.2.22). Catalysed by xylulose-5-phosphate/fructose-6-phosphate phosphoketolase: FJV43_25780.
- L-Serine <=> O-Acetyl-L-serine. L-Serine + Acetyl-CoA <=> O-Acetyl-L-serine + CoA (R00586, EC 2.3.1.30). Catalysed by serine O-acetyltransferase: cysE (FJV43_04005).
- 4-Maleylacetoacetate <=> 4-Fumarylacetoacetate (R03181, EC 5.2.1.2). Catalysed by maleylacetoacetate isomerase: maiA (FJV43_20405).
- 2,5-Dihydroxybenzoate <=> Maleylpyruvate. 2,5-Dihydroxybenzoate + Oxygen <=> Maleylpyruvate (R02656, EC 1.13.11.4). Catalysed by gentisate 1,2-dioxygenase: gtdA (FJV43_20400).
- 3,4-Dihydroxybenzoate <=> 3-Carboxy-cis,cis-muconate. 3,4-Dihydroxybenzoate + Oxygen <=> 3-Carboxy-cis,cis-muconate (R01631, EC 1.13.11.3). Catalysed by protocatechuate 3,4-dioxygenase, alpha subunit: pcaG (FJV43_15405), pcaG (FJV43_24475); protocatechuate 3,4-dioxygenase, beta subunit: pcaH (FJV43_15410), pcaH (FJV43_24470).
- 4-Hydroxybenzoate <=> 3,4-Dihydroxybenzoate. 4-Hydroxybenzoate + Oxygen + NADPH + H+ <=> 3,4-Dihydroxybenzoate + NADP+ + H2O (R01298, EC 1.14.13.2). Catalysed by p-hydroxybenzoate 3-monooxygenase: pobA (FJV43_12710), pobA (FJV43_24490).
- Benzoyl-CoA <=> 2,3-Epoxy-2,3-dihydrobenzoyl-CoA. Benzoyl-CoA + NADPH + H+ + Oxygen <=> 2,3-Epoxy-2,3-dihydrobenzoyl-CoA + NADP+ + H2O (R09555, EC 1.14.13.208). Catalysed by benzoyl-CoA 2,3-epoxidase subunit B: boxB (FJV43_14660).
- 4-Hydroxybenzoate <=> 4-Hydroxybenzoyl-CoA. 4-Hydroxybenzoyl-CoA + H2O <=> 4-Hydroxybenzoate + CoA (R01301, EC 3.1.2.23). Catalysed by 4-hydroxybenzoyl-CoA thioesterase: FJV43_12755.
- 2,3-Dihydroxytoluene <=> 2-Hydroxy-6-keto-2,4-heptadienoate. 2,3-Dihydroxytoluene + Oxygen <=> 2-Hydroxy-6-keto-2,4-heptadienoate (R04089, EC 1.13.11.2). Catalysed by catechol 2,3-dioxygenase: FJV43_14950.
- Formaldehyde <=> S-(Hydroxymethyl)glutathione. Glutathione + Formaldehyde <=> S-(Hydroxymethyl)glutathione (R06982, EC 4.4.1.22). Catalysed by S-(hydroxymethyl)glutathione synthase: gfa (FJV43_06935).
- S-Formylglutathione <=> Formate. S-Formylglutathione + H2O <=> Formate + Glutathione (R00527, EC 3.1.2.12). Catalysed by S-formylglutathione hydrolase: fghA (FJV43_06780).
- L-Aspartate 4-semialdehyde <=> (2S,4S)-4-Hydroxy-2,3,4,5-tetrahydrodipicolinate. L-Aspartate 4-semialdehyde + Pyruvate <=> (2S,4S)-4-Hydroxy-2,3,4,5-tetrahydrodipicolinate + H2O (R10147, EC 4.3.3.7). Catalysed by 4-hydroxy-tetrahydrodipicolinate synthase: FJV43_13855.
- 2-Oxohept-3-enedioate <=> 2,4-Dihydroxyhept-2-enedioate. 2-Oxohept-3-enedioate + H2O <=> 2,4-Dihydroxyhept-2-enedioate (R04132, EC 4.2.1.-). Catalysed by 2-oxo-hept-3-ene-1,7-dioate hydratase: hpaH (FJV43_13645), hpaH (FJV43_28215).
- Pimeloyl-CoA <=> 6-Carboxyhex-2-enoyl-CoA. Pimeloyl-CoA + NAD+ <=> 6-Carboxyhex-2-enoyl-CoA + NADH + H+ (R05311, EC 1.3.1.62). Catalysed by pimeloyl-CoA dehydrogenase small subunit: pimD (FJV43_12565).
- Xanthine <=> Urate. Xanthine + NAD+ + H2O <=> Urate + NADH + H+ (R02103, EC 1.17.1.4). Catalysed by xanthine dehydrogenase YagT iron-sulfur-binding subunit: FJV43_23990, FJV43_29610.
- 5-Hydroxyisourate <=> 5-Hydroxy-2-oxo-4-ureido-2,5-dihydro-1H-imidazole-5-carboxylate. 5-Hydroxyisourate + H2O <=> 5-Hydroxy-2-oxo-4-ureido-2,5-dihydro-1H-imidazole-5-carboxylate (R06601, EC 3.5.2.17). Catalysed by 5-hydroxyisourate hydrolase: FJV43_30710.
- (S)-Allantoin <=> Allantoate. (S)-Allantoin + H2O <=> Allantoate (R02425, EC 3.5.2.5). Catalysed by allantoinase: puuE (FJV43_06640).
- Urea <=> HCO3- + Ammonia. Urea + 2 H2O <=> HCO3- + 2 Ammonia (R13420, EC 3.5.1.5). Catalysed by urease subunit alpha: ureC (FJV43_12335), ureC (FJV43_31120); urease subunit gamma/beta: ureB (FJV43_31115).
- Acrylic acid <=> Acrylamide. Acrylic acid + Ammonia <=> Acrylamide + H2O (R05551, EC 3.5.1.4). Catalysed by amidase: FJV43_10060, FJV43_15180.
- Acrylamide <=> Acrylonitrile. Acrylamide <=> Acrylonitrile + H2O (R05379, EC 4.2.1.84). Catalysed by nitrile hydratase subunit alpha: nthA (FJV43_35460); nitrile hydratase subunit beta: nthB (FJV43_35455).
- 3-Oxoadipate <=> 2-Maleylacetate. 3-Oxoadipate + NAD+ <=> 2-Maleylacetate + NADH + H+ (R02988, EC 1.3.1.32). Catalysed by maleylacetate reductase: FJV43_15070, FJV43_30180.
- 3-Oxoadipate <=> 2-Maleylacetate. 3-Oxoadipate + NADP+ <=> 2-Maleylacetate + NADPH + H+ (R02989, EC 1.3.1.32). Catalysed by maleylacetate reductase: FJV43_15070, FJV43_30180.
- Nitrogen <=> Ammonia. 16 ATP + Nitrogen + 8 Reduced ferredoxin + 8 H+ + 16 H2O <=> 16 Orthophosphate + 16 ADP + 8 Oxidized ferredoxin + 2 Ammonia + Hydrogen (R05185, EC 1.18.6.1). Catalysed by nitrogenase molybdenum-iron protein alpha chain: nifD; nitrogenase iron protein NifH: nifH.
- Parapyruvate <=> Pyruvate. Parapyruvate <=> 2 Pyruvate (R00008, EC 4.1.3.17). Catalysed by 4-hydroxy-4-methyl-2-oxoglutarate aldolase: FJV43_32435.
- 4-Carboxy-4-hydroxy-2-oxoadipate <=> Pyruvate + Oxaloacetate. 4-Carboxy-4-hydroxy-2-oxoadipate <=> Oxaloacetate + Pyruvate (R00350, EC 4.1.3.17). Catalysed by 4-hydroxy-4-methyl-2-oxoglutarate aldolase: FJV43_32435.
- O-Phospho-L-serine <=> L-Serine. O-Phospho-L-serine + H2O <=> L-Serine + Orthophosphate (R00582, EC 3.1.3.3). Catalysed by phosphoserine phosphatase: serB (FJV43_08975).
- Ethanol <=> Acetaldehyde. Ethanol + NAD+ <=> Acetaldehyde + NADH + H+ (R00754, EC 1.1.1.1). Catalysed by alcohol dehydrogenase, propanol-preferring: adhP (FJV43_04350), FJV43_27295.
- D-Fructose 1-phosphate <=> Glycerone phosphate. D-Fructose 1-phosphate <=> Glycerone phosphate + D-Glyceraldehyde (R02568, EC 4.1.2.13). Catalysed by fructose-bisphosphate aldolase, class I: FJV43_12005.
- D-Glucose 1-phosphate <=> alpha-D-Glucose. D-Glucose 1-phosphate + H2O <=> alpha-D-Glucose + Orthophosphate (R00947, EC 3.1.3.10). Catalysed by glucose-1-phosphatase: FJV43_36940.
- D-Glucono-1,5-lactone <=> D-Gluconic acid. D-Glucono-1,5-lactone + H2O <=> D-Gluconic acid (R01519, EC 3.1.1.17). Catalysed by gluconolactonase: FJV43_09900.
- beta-D-Glucose <=> beta-D-Glucose 6-phosphate. ATP + beta-D-Glucose <=> ADP + beta-D-Glucose 6-phosphate (R01600, EC 2.7.1.2). Catalysed by glucokinase: glk (FJV43_35940).
- alpha-D-Glucose <=> alpha-D-Glucose 6-phosphate. ATP + alpha-D-Glucose <=> ADP + alpha-D-Glucose 6-phosphate (R01786, EC 2.7.1.2). Catalysed by glucokinase: glk.
- D-Glucose 1-phosphate <=> alpha-D-Glucose 6-phosphate (R00959, EC 5.4.2.2). Catalysed by phosphomannomutase / phosphoglucomutase: FJV43_14285.
- Pyridoxamine <=> Pyridoxal. Pyridoxamine + H2O + Oxygen <=> Pyridoxal + Ammonia + Hydrogen peroxide (R01710, EC 1.4.3.5). Catalysed by pyridoxamine 5'-phosphate oxidase: pdxH (FJV43_26380).
- Pyridoxine <=> Pyridoxal. Pyridoxine + Oxygen <=> Pyridoxal + Hydrogen peroxide (R01711, EC 1.4.3.5). Catalysed by pyridoxamine 5'-phosphate oxidase: pdxH.
- O-Phospho-L-homoserine <=> L-Threonine. O-Phospho-L-homoserine + H2O <=> L-Threonine + Orthophosphate (R01466, EC 4.2.3.1). Catalysed by threonine synthase: FJV43_20840.
- L-Homoserine <=> O-Succinyl-L-homoserine. Succinyl-CoA + L-Homoserine <=> CoA + O-Succinyl-L-homoserine (R01777, EC 2.3.1.46). Catalysed by homoserine O-acetyltransferase/O-succinyltransferase: FJV43_12835.
- epsilon-Caprolactone <=> 6-Hydroxyhexanoic acid. epsilon-Caprolactone + H2O <=> 6-Hydroxyhexanoic acid (R03751, EC 3.1.1.17). Catalysed by gluconolactonase: FJV43_09900.
- N-Succinyl-LL-2,6-diaminoheptanedioate <=> LL-2,6-Diaminoheptanedioate. N-Succinyl-LL-2,6-diaminoheptanedioate + H2O <=> Succinate + LL-2,6-Diaminoheptanedioate (R02734, EC 3.5.1.18). Catalysed by succinyl-diaminopimelate desuccinylase: dapE (FJV43_14160).
- LL-2,6-Diaminoheptanedioate <=> meso-2,6-Diaminoheptanedioate (R02735, EC 5.1.1.7). Catalysed by diaminopimelate epimerase: FJV43_17610.
- meso-2,6-Diaminoheptanedioate <=> L-Lysine. meso-2,6-Diaminoheptanedioate <=> L-Lysine + CO2 (R00451, EC 4.1.1.20). Catalysed by diaminopimelate decarboxylase: lysA (FJV43_21345).
- 2-Carboxy-2,5-dihydro-5-oxofuran-2-acetate <=> 2-Oxo-2,3-dihydrofuran-5-acetate. 2-Carboxy-2,5-dihydro-5-oxofuran-2-acetate <=> 2-Oxo-2,3-dihydrofuran-5-acetate + CO2 (R03470, EC 4.1.1.44). Catalysed by 4-carboxymuconolactone decarboxylase: FJV43_31565.
- D-Allose 6-phosphate <=> D-Allulose 6-phosphate (R09030, EC 5.3.1.6). Catalysed by ribose 5-phosphate isomerase B: rpiB.
- (+)-Camphor <=> (+)-exo-5-Hydroxycamphor. Reduced putidaredoxin + (+)-Camphor + Oxygen <=> (+)-exo-5-Hydroxycamphor + Oxidized putidaredoxin + H2O (R03818, EC 1.14.15.1). Catalysed by putidaredoxin: FJV43_29260.
- 2-Chloromaleylacetate <=> 2-Maleylacetate. 2-Chloromaleylacetate + NADH <=> 2-Maleylacetate + NAD+ + Cl- (R05355, EC 1.3.1.32). Catalysed by maleylacetate reductase: FJV43_15070, FJV43_30180.
- Protoanemonin <=> cis-Acetylacrylate. Protoanemonin + H2O <=> cis-Acetylacrylate (R05510, EC 3.1.1.45). Catalysed by carboxymethylenebutenolidase: FJV43_15720, FJV43_25610.
- 2-Pyrone-4,6-dicarboxylate <=> (1E)-4-Oxobut-1-ene-1,2,4-tricarboxylate. 2-Pyrone-4,6-dicarboxylate + H2O <=> (1E)-4-Oxobut-1-ene-1,2,4-tricarboxylate (R04277, EC 3.1.1.57). Catalysed by 2-pyrone-4,6-dicarboxylate lactonase: FJV43_32425.
- 2-Bromomaleylacetate <=> 2-Maleylacetate. 2-Bromomaleylacetate + NADH + H+ <=> 2-Maleylacetate + NAD+ + Bromide (R07781, EC 1.3.1.32). Catalysed by maleylacetate reductase: FJV43_15070, FJV43_30180.
- 2,3,4,5-Tetrahydrodipicolinate <=> N-Succinyl-2-L-amino-6-oxoheptanedioate. Succinyl-CoA + 2,3,4,5-Tetrahydrodipicolinate + H2O <=> CoA + N-Succinyl-2-L-amino-6-oxoheptanedioate (R04365, EC 2.3.1.117). Catalysed by 2,3,4,5-tetrahydropyridine-2,6-dicarboxylate N-succinyltransferase: dapD (FJV43_14155).
- N-Succinyl-LL-2,6-diaminoheptanedioate <=> N-Succinyl-2-L-amino-6-oxoheptanedioate. N-Succinyl-LL-2,6-diaminoheptanedioate + 2-Oxoglutarate <=> N-Succinyl-2-L-amino-6-oxoheptanedioate + L-Glutamate (R04475, EC 2.6.1.17). Catalysed by N-succinyldiaminopimelate aminotransferase: FJV43_32235.
- cis-4-Carboxymethylenebut-2-en-4-olide <=> 2-Maleylacetate. cis-4-Carboxymethylenebut-2-en-4-olide + H2O <=> 2-Maleylacetate (R03893, EC 3.1.1.45). Catalysed by carboxymethylenebutenolidase: FJV43_15720, FJV43_25610.
- 3-Sulfocatechol <=> 2-Hydroxymuconate. 3-Sulfocatechol + Oxygen + H2O <=> 2-Hydroxymuconate + Sulfite (R07795, EC 1.13.11.2). Catalysed by catechol 2,3-dioxygenase: FJV43_14950.
- Chloroacetic acid <=> Glycolate. Chloroacetic acid + H2O <=> Glycolate + Hydrochloric acid (R05287, EC 3.8.1.2). Catalysed by 2-haloacid dehalogenase: FJV43_34695.
- trans-3-Chloro-2-propene-1-ol <=> trans-3-Chloroallyl aldehyde. trans-3-Chloro-2-propene-1-ol + NAD+ <=> trans-3-Chloroallyl aldehyde + NADH + H+ (R05233, EC 1.1.1.1). Catalysed by alcohol dehydrogenase, propanol-preferring: adhP, FJV43_27295.
- cis-3-Chloro-2-propene-1-ol <=> cis-3-Chloroallyl aldehyde. cis-3-Chloro-2-propene-1-ol + NAD+ <=> cis-3-Chloroallyl aldehyde + NADH + H+ (R05234, EC 1.1.1.1). Catalysed by alcohol dehydrogenase, propanol-preferring: adhP, FJV43_27295.
- 3-Vinylcatechol <=> 2-Hydroxy-6-oxoocta-2,4,7-trienoate. 3-Vinylcatechol + Oxygen <=> 2-Hydroxy-6-oxoocta-2,4,7-trienoate (R05404, EC 1.13.11.2). Catalysed by catechol 2,3-dioxygenase: FJV43_14950.
- 4-Chlorocatechol <=> 5-Chloro-2-hydroxymuconic semialdehyde. 4-Chlorocatechol + Oxygen <=> 5-Chloro-2-hydroxymuconic semialdehyde (R05406, EC 1.13.11.2). Catalysed by catechol 2,3-dioxygenase: FJV43_14950.
- cis-2-Chloro-4-carboxymethylenebut-2-en-1,4-olide <=> 2-Chloromaleylacetate. cis-2-Chloro-4-carboxymethylenebut-2-en-1,4-olide + H2O <=> 2-Chloromaleylacetate (R05511, EC 3.1.1.45). Catalysed by carboxymethylenebutenolidase: FJV43_15720, FJV43_25610.
- trans-4-Carboxymethylenebut-2-en-4-olide <=> 2-Maleylacetate. trans-4-Carboxymethylenebut-2-en-4-olide + H2O <=> 2-Maleylacetate (R06838, EC 3.1.1.45). Catalysed by carboxymethylenebutenolidase: FJV43_15720, FJV43_25610.
- Urea-1-carboxylate <=> CO2. Urea-1-carboxylate + H2O <=> 2 CO2 + 2 Ammonia (R00005, EC 3.5.1.54). Catalysed by allophanate hydrolase: atzF (FJV43_14830).
- 2,5-Dichloro-carboxymethylenebut-2-en-4-olide <=> 2,5-Dichloro-4-oxohex-2-enedioate. 2,5-Dichloro-carboxymethylenebut-2-en-4-olide + H2O <=> 2,5-Dichloro-4-oxohex-2-enedioate (R06835, EC 3.1.1.45). Catalysed by carboxymethylenebutenolidase: FJV43_15720, FJV43_25610.
- 2,5-Dichloro-4-oxohex-2-enedioate <=> 2-Chloro-3-oxoadipate. 2,5-Dichloro-4-oxohex-2-enedioate + 2 NADH + 2 H+ <=> 2-Chloro-3-oxoadipate + Hydrochloric acid + 2 NAD+ (R06848, EC 1.3.1.32). Catalysed by maleylacetate reductase: FJV43_15070, FJV43_30180.
- 1-Hydroxymethylnaphthalene <=> 1-Naphthaldehyde. 1-Hydroxymethylnaphthalene + NAD+ <=> 1-Naphthaldehyde + NADH + H+ (R06917, EC 1.1.1.1). Catalysed by alcohol dehydrogenase, propanol-preferring: adhP, FJV43_27295.
- (2-Naphthyl)methanol <=> 2-Naphthaldehyde. (2-Naphthyl)methanol + NAD+ <=> 2-Naphthaldehyde + NADH + H+ (R06927, EC 1.1.1.1). Catalysed by alcohol dehydrogenase, propanol-preferring: adhP, FJV43_27295.
- Phenylacetonitrile <=> 2-Phenylacetamide. Phenylacetonitrile + H2O <=> 2-Phenylacetamide (R07854, EC 4.2.1.84). Catalysed by nitrile hydratase subunit alpha: nthA; nitrile hydratase subunit beta: nthB.
- 2-Phenylacetamide <=> Phenylacetic acid. 2-Phenylacetamide + H2O <=> Phenylacetic acid + Ammonia (R02540, EC 3.5.1.4). Catalysed by amidase: FJV43_10060, FJV43_15180.
- Bromoxynil <=> 3,5-Dibromo-4-hydroxybenzamide. Bromoxynil + H2O <=> 3,5-Dibromo-4-hydroxybenzamide (R07780, EC 4.2.1.84). Catalysed by nitrile hydratase subunit alpha: nthA; nitrile hydratase subunit beta: nthB.
- Benzonitrile <=> Benzamide. Benzonitrile + H2O <=> Benzamide (R05596, EC 4.2.1.84). Catalysed by nitrile hydratase subunit alpha: nthA; nitrile hydratase subunit beta: nthB.
- Benzamide <=> Benzoate. Benzamide + H2O <=> Benzoate + Ammonia (R05590, EC 3.5.1.4). Catalysed by amidase: FJV43_10060, FJV43_15180.
- 5-Fluoromuconolactone <=> 2-Maleylacetate. 5-Fluoromuconolactone + H2O <=> 2-Maleylacetate + Hydrofluoric acid (R08120, EC 3.1.1.45). Catalysed by carboxymethylenebutenolidase: FJV43_15720, FJV43_25610.
- 4-Fluoromuconolactone <=> 2-Maleylacetate. 4-Fluoromuconolactone + H2O <=> 2-Maleylacetate + Hydrofluoric acid (R08121, EC 3.1.1.45). Catalysed by carboxymethylenebutenolidase: FJV43_15720, FJV43_25610.
- L-Fucono-1,5-lactone <=> L-Fuconate. L-Fucono-1,5-lactone + H2O <=> L-Fuconate (R10689, EC 3.1.1.120). Catalysed by L-fucono-1,5-lactonase: FJV43_14455.
- 2,3,5-Trichlorodienelactone <=> 2,3,5-Trichloromaleylacetate. 2,3,5-Trichlorodienelactone + H2O <=> 2,3,5-Trichloromaleylacetate (R09136, EC 3.1.1.45). Catalysed by carboxymethylenebutenolidase: FJV43_15720, FJV43_25610.
- 2,3,5-Trichloromaleylacetate <=> 2,4-Dichloro-3-oxoadipate. 2,3,5-Trichloromaleylacetate + 2 NADH + 2 H+ <=> 2,4-Dichloro-3-oxoadipate + 2 NAD+ + Hydrochloric acid (R09137, EC 1.3.1.32). Catalysed by maleylacetate reductase: FJV43_15070, FJV43_30180.
- 2,3,5-Trichloromaleylacetate <=> 2,4-Dichloro-3-oxoadipate. 2,3,5-Trichloromaleylacetate + 2 NADPH + 2 H+ <=> 2,4-Dichloro-3-oxoadipate + 2 NADP+ + Hydrochloric acid (R09138, EC 1.3.1.32). Catalysed by maleylacetate reductase: FJV43_15070, FJV43_30180.
- 3-Chloro-2-methyldienelactone <=> 3-Chloro-2-methylmaleylacetate. 3-Chloro-2-methyldienelactone + H2O <=> 3-Chloro-2-methylmaleylacetate (R09220, EC 3.1.1.45). Catalysed by carboxymethylenebutenolidase: FJV43_15720, FJV43_25610.
- 2-Chloro-5-methyl-cis-dienelactone <=> 2-Chloro-5-methylmaleylacetate. 2-Chloro-5-methyl-cis-dienelactone + H2O <=> 2-Chloro-5-methylmaleylacetate (R09222, EC 3.1.1.45). Catalysed by carboxymethylenebutenolidase: FJV43_15720, FJV43_25610.
- 2-Chloro-5-methylmaleylacetate <=> 5-Methylmaleylacetate. 2-Chloro-5-methylmaleylacetate + NADH + H+ <=> 5-Methylmaleylacetate + NAD+ + Hydrochloric acid (R09223, EC 1.3.1.32). Catalysed by maleylacetate reductase: FJV43_15070, FJV43_30180.
- 5-Methylmaleylacetate <=> 2-Methyl-3-oxoadipate. 5-Methylmaleylacetate + NADH + H+ <=> 2-Methyl-3-oxoadipate + NAD+ (R09224, EC 1.3.1.32). Catalysed by maleylacetate reductase: FJV43_15070, FJV43_30180.
- (-)-Camphor <=> (-)-3-exo-Hydroxycamphor. (-)-Camphor + Reduced putidaredoxin + Oxygen <=> (-)-3-exo-Hydroxycamphor + Oxidized putidaredoxin + H2O (R13092, EC 1.14.15.1). Catalysed by putidaredoxin: FJV43_29260.

Modules complete in this genome
- Pentose phosphate pathway, non-oxidative phase, fructose-6P => ribose-5P (M00007)
- Assimilatory sulfate reduction, sulfate => H2S (M00176)
- Denitrification, nitrate => nitrogen (M00529)
- Sulfur oxidation, SOX system, thiosulfate => sulfate (M00595)
- Phosphate acetyltransferase-acetate kinase pathway, acetyl-CoA => acetate (M00579)
- CAM (Crassulacean acid metabolism), dark (M00168)
- CAM (Crassulacean acid metabolism), light (M00169)
